One subsystem of Gut microbiome atlas model msp_0101, a genome-scale metabolic model of Bacteroides sp. CAG:875 & sp. 2789STDY5834845 (metagenomic species pangenome msp_0101): 4 reactions.
The model file names no subsystems; reactions are grouped by the subsystem or pathway that their identifiers have in BiGG, VMH, KEGG or MetaCyc, so a group may be only a fragment of its pathway.

- L-Alanine <-> D-Alanine in the cytosol. L-Alanine racemase (EC 5.1.1.1), no gene assigned.
- 2-Oxoglutarate + D-Alanine <-> Pyruvate + D-Glutamate in the cytosol. D-Alanine:2-oxoglutarate aminotransferase (EC 2.6.1.21), no gene assigned.
- ATP + 2 D-Alanine -> ADP + Phosphate + H+ + Ala-Ala in the cytosol. D-AlanineD-Alanine ligase (ADP-forming) (EC 6.3.2.4), no gene assigned.
- ATP + D-Alanine + (Ribitol phosphate)n <-> PPi + AMP + O-D-Alanyl-poly(ribitol phosphate) in the cytosol. D-Alanine:poly(ribitol phosphate) ligase (AMP-forming) (EC 6.1.1.13), no gene assigned.

Subsystem: D-Alanine metabolism